ecoli_rdFBA (KoushikiDasgupta/Constraint-based-modelling-of-metabolic-regulatory-networks), a genome-scale metabolic model of an organism or community that the file does not name: subsystems with one or two reactions
The model file names no subsystems; reactions are grouped by the subsystem or pathway that their identifiers have in BiGG, VMH, KEGG or MetaCyc, so a group may be only a fragment of its pathway.

Pyruvate metabolism
- ATP + Acetate + CoA => AMP + Pyrophosphate + Acetyl-CoA in the cytosol. Acetyl-CoA synthetase (EC 6.2.1.1), encoded by E_ACS.

Glycolysis / Gluconeogenesis
- Fructose 1,6-diphosphate => Fructose 6-phosphate + Phosphate (inorganic) in the cytosol. Fructose-bisphosphatase (EC 3.1.3.11), encoded by E_FBP.

Oxidative Phosphorylation
- Formate [cytosol] + Ubiquinone [cytosol] => Ubiquinol [cytosol] + CO2 [cytosol] + 2 External H+ [extracellular]. Formate  dehydrogenase  cytosolicmitochondrial (EC 1.2.2.1), encoded by E_FDNG.

Pentose phosphate pathway
- D-6-Phosphate-glucono-delta-lactone => D-6-Phosphate-gluconate in the cytosol. 6-phosphogluconolactonase (EC 3.1.1.31), encoded by E_PGL.
- D-6-Phosphate-gluconate + NADP+ => Dihydronicotinamide adenine dinucleotide phosphate reduced + CO2 + Ribulose 5-phosphate in the cytosol. Phosphogluconate dehydrogenase (EC 1.1.1.351, 1.1.1.44), encoded by E_GND.

Alternate Carbon Metabolism
- Lactose => a-D-Glucose + b-D-Galactose in the cytosol. B-galactosidase (EC 3.2.1.108, 3.2.1.23), encoded by E_LACZ.

Anaplerotic Reactions
- Pyrophosphate => 2 Phosphate (inorganic) in the cytosol. Inorganic diphosphatase (EC 3.6.1.1), encoded by E_PPA.
- Phosphoenolpyruvate + CO2 => Oxaloacetate + Phosphate (inorganic) in the cytosol. Phosphoenolpyruvate carboxylase (EC 4.1.1.31), encoded by E_PPC.